One subsystem of SRR9219936.asm1 (Gibbons-Lab/2021_microbiome_course_data), a genome-scale metabolic model of an organism or community that the file does not name: 7 reactions and 15 genes.
The model file names no subsystems; reactions are grouped by the subsystem or pathway that their identifiers have in BiGG, VMH, KEGG or MetaCyc, so a group may be only a fragment of its pathway.

reaction | equation | compartment | EC | gene rule | PMID
Cytochrome-c oxidase (2 protons translocated) periplasm | 2 Ferrocytochrome C [cytosol] + 4 H+ [cytosol] + 0.5 O2 [cytosol] → 2 Ferricytochrome c [cytosol] + H2O [cytosol] + 2 H+ [periplasm] | several | 1.9.3.1 | k141_550_66 and k141_550_67 | -
Cytochrome b Cytochrome c electron transfer | Ferricytochrome c + Ferrocytochrome c C42H53FeN8O6S2 ⇌ Ferricytochrome b + Ferrocytochrome C | cytosol | - | k141_1218_45 | -
Cytochrome b Menaquinone oxidoreductase | 2 Ferricytochrome b [cytosol] + Menaquinol 8 [cytosol] → 2 Ferrocytochrome c C42H53FeN8O6S2 [cytosol] + 2 H+ [periplasm] + Menaquinone 8 [cytosol] | several | - | k141_665_4 | -
Menaquinone:FAD oxidoreductase | Flavin adenine dinucleotide reduced + Menaquinone 8 → Flavin adenine dinucleotide oxidized + Menaquinol 8 | cytosol | - | k141_1209_109 or k141_1625_100 or k141_1625_99 | -
Menaquinone cytochrome oxidoreductase (periplasmic) 3 proton translocated / 2e- | 2 Ferricytochrome c [cytosol] + H+ [cytosol] + Menaquinol 8 [cytosol] → 2 Ferrocytochrome C [cytosol] + 3 H+ [periplasm] + Menaquinone 8 [cytosol] | several | - | k141_6_43 | -
Formate Dehydrogenase (menaquinone-8) (periplasm) 2 protons | Formate [periplasm] + 3 H+ [cytosol] + Menaquinone 8 [cytosol] → CO2 [periplasm] + 2 H+ [periplasm] + Menaquinol 8 [cytosol] | several | 1.2.2.1 | k141_1039_20 and k141_1039_21 | -
Hydrogenase (menaquinone8: 2 protons) | Hydrogen [cytosol] + 2 H+ [cytosol] + Menaquinone 8 [cytosol] → 2 H+ [extracellular space] + Menaquinol 8 [cytosol] | several | - | k141_1267_31 and k141_1267_32 and k141_1267_49 and k141_1421_58 and k141_308_96 | -

Genes: k141_550_66, k141_550_67, k141_1218_45, k141_665_4, k141_6_43, k141_1209_109, k141_1625_100, k141_1625_99, k141_1039_20, k141_1039_21, k141_1267_31, k141_1267_32, k141_1267_49, k141_1421_58, k141_308_96

Subsystem: Energy Metabolism